SRR9274653.asm1 (Gibbons-Lab/2021_microbiome_course_data): Inositol phosphate metabolism
Organism: an organism or community that the file does not name
3 reactions and 2 genes.
The model file names no subsystems; reactions are grouped by the subsystem or pathway that their identifiers have in BiGG, VMH, KEGG or MetaCyc, so a group may be only a fragment of its pathway.

reaction | equation | compartment | EC | gene rule | PMID
MI1PS: Myo Inositol 1 phosphate synthase | D-Glucose 6-phosphate → 1D-myo-Inositol 1-phosphate | cytosol | 5.5.1.4 | k141_0_173 | -
MI3PS: 1D-myo-inositol-3-phosphate lyase (isomerizing) | D-Glucose 6-phosphate ⇌ 1D-myo-Inositol 3-phosphate | cytosol | 5.5.1.4 | k141_0_173 | -
MI3PP: 1D-myo-Inositol 3-phosphate phosphohydrolase | H2O + 1D-myo-Inositol 3-phosphate → Myo-Inositol + Phosphate | cytosol | 3.1.3.25 | k141_30_351 | -